One subsystem of Path2Models BMID000000140720, a genome-scale metabolic model of Mycobacterium bovis (strain BCG / Pasteur 1173P2): 7 reactions and 24 genes.
The model assigns no subsystems; reactions are grouped by the KEGG pathway of their KEGG reaction, so a group may be only a fragment of its pathway. Arrows are two-way because the pipeline did not curate directions.

- CoA + OPC4-3-ketoacyl-CoA <=> acetyl-CoA(4-) + jasmonoyl-CoA in the intracellular. R07899 (EC 2.3.1.16), encoded by BCG_2808c. KEGG R07899.
- H2O + jasmonoyl-CoA <=> H(+) + CoA + (+)-7-iso-jasmonate in the intracellular. R07902 (EC 3.1.2.20, 3.2.1.-), encoded by MetaCyc_GJW7_1681_MONOMER or MetaCyc_GJW7_2666_MONOMER. KEGG R07902.
- CoA + OPC6-3-ketoacyl-CoA <=> acetyl-CoA(4-) + OPC4-CoA in the intracellular. R07895 (EC 2.3.1.16), encoded by BCG_2808c. KEGG R07895.
- CoA + OPC8-3-ketoacyl-CoA <=> acetyl-CoA(4-) + OPC6-CoA in the intracellular. R07891 (EC 2.3.1.16), encoded by BCG_2808c. KEGG R07891.
- H2O + OPC6-trans-2-enoyl-CoA <=> OPC6-3-hydroxyacyl-CoA in the intracellular. R07893 (EC 4.2.1.17, 4.2.1.74), encoded by MetaCyc_GJW7_1218_MONOMER or MetaCyc_GJW7_501_MONOMER or MetaCyc_GJW7_686_MONOMER or MetaCyc_GJW7_732_MONOMER or MetaCyc_GJW7_734_MONOMER or MetaCyc_GJW7_972_MONOMER or MetaCyc_GJW7_1042_MONOMER or MetaCyc_GJW7_1148_MONOMER or MetaCyc_GJW7_1149_MONOMER or MetaCyc_GJW7_1223_MONOMER or MetaCyc_GJW7_1224_MONOMER or MetaCyc_GJW7_1558_MONOMER or MetaCyc_GJW7_2000_MONOMER or MetaCyc_GJW7_2538_MONOMER or MetaCyc_GJW7_2732_MONOMER or MetaCyc_GJW7_2890_MONOMER or MetaCyc_GJW7_3104_MONOMER or MetaCyc_GJW7_3488_MONOMER or MetaCyc_GJW7_3622_MONOMER or MetaCyc_GJW7_3657_MONOMER or MetaCyc_GJW7_3886_MONOMER. KEGG R07893.
- H2O + OPC8-trans-2-enoyl-CoA <=> OPC8-3-hydroxyacyl-CoA in the intracellular. R07889 (EC 4.2.1.17, 4.2.1.74), encoded by MetaCyc_GJW7_1218_MONOMER or MetaCyc_GJW7_501_MONOMER or MetaCyc_GJW7_686_MONOMER or MetaCyc_GJW7_732_MONOMER or MetaCyc_GJW7_734_MONOMER or MetaCyc_GJW7_972_MONOMER or MetaCyc_GJW7_1042_MONOMER or MetaCyc_GJW7_1148_MONOMER or MetaCyc_GJW7_1149_MONOMER or MetaCyc_GJW7_1223_MONOMER or MetaCyc_GJW7_1224_MONOMER or MetaCyc_GJW7_1558_MONOMER or MetaCyc_GJW7_2000_MONOMER or MetaCyc_GJW7_2538_MONOMER or MetaCyc_GJW7_2732_MONOMER or MetaCyc_GJW7_2890_MONOMER or MetaCyc_GJW7_3104_MONOMER or MetaCyc_GJW7_3488_MONOMER or MetaCyc_GJW7_3622_MONOMER or MetaCyc_GJW7_3657_MONOMER or MetaCyc_GJW7_3886_MONOMER. KEGG R07889.
- H2O + OPC4-trans-2-enoyl-CoA <=> OPC4-3-hydroxyacyl-CoA in the intracellular. R07897 (EC 4.2.1.17, 4.2.1.74), encoded by MetaCyc_GJW7_1218_MONOMER or MetaCyc_GJW7_501_MONOMER or MetaCyc_GJW7_686_MONOMER or MetaCyc_GJW7_732_MONOMER or MetaCyc_GJW7_734_MONOMER or MetaCyc_GJW7_972_MONOMER or MetaCyc_GJW7_1042_MONOMER or MetaCyc_GJW7_1148_MONOMER or MetaCyc_GJW7_1149_MONOMER or MetaCyc_GJW7_1223_MONOMER or MetaCyc_GJW7_1224_MONOMER or MetaCyc_GJW7_1558_MONOMER or MetaCyc_GJW7_2000_MONOMER or MetaCyc_GJW7_2538_MONOMER or MetaCyc_GJW7_2732_MONOMER or MetaCyc_GJW7_2890_MONOMER or MetaCyc_GJW7_3104_MONOMER or MetaCyc_GJW7_3488_MONOMER or MetaCyc_GJW7_3622_MONOMER or MetaCyc_GJW7_3657_MONOMER or MetaCyc_GJW7_3886_MONOMER. KEGG R07897.

Subsystem: alpha-Linolenic acid metabolism